One subsystem of Path2Models BMID000000140372, a genome-scale metabolic model of Cryptococcus neoformans var. neoformans serotype D (strain JEC21 / ATCC MYA-565): 3 reactions and 2 genes.
The model assigns no subsystems; reactions are grouped by the KEGG pathway of their KEGG reaction, so a group may be only a fragment of its pathway. Arrows are two-way because the pipeline did not curate directions.

1. farnesyl-diphosphate:farnesyl-diphosphate farnesyltransferase, EC 2.5.1.-, 2.5.1.103, 2.5.1.21, 2.5.1.96
   2 Farnesyl diphosphate ⇌ diphosphate(3-) + presqualene diphosphate  (intracellular)
   Genes: CNC05660

2. presqualene-diphosphate diphosphate-lyase (reducing, squalene-forming), EC 1.3.1.-, 1.3.1.96, 2.5.1.21
   H(+) + presqualene diphosphate + NADPH ⇌ diphosphate(3-) + squalene + NADP(+)  (intracellular)
   Genes: CNC05660

3. squalene,NADPH:oxygen oxidoreductase (2,3-epoxidizing), EC 1.14.13.132, 1.14.99.7
   H(+) + squalene + dioxygen + NADPH ⇌ (S)-2,3-epoxysqualene + H2O + NADP(+)  (intracellular)
   Genes: CND06110

Subsystem: Sesquiterpenoid and triterpenoid biosynthesis